AGORA2 Streptococcus pneumoniae GA44511: Valine, leucine, and isoleucine metabolism
Organism: Streptococcus pneumoniae GA44511
22 reactions and 12 genes.

1. dihydroxy-acid dehydratase (2,3-dihydroxy-3-methylbutanoate) (DHAD1), EC 4.2.1.9
   (R)-2,3-Dihydroxy-3-methylbutanoate -> 3-methyl-2-oxobutanoate + Water  (cytosol)
   Genes: 760827.3.2095.peg

2. 3-methyl-2-oxobutanoate synthase (3MOBS), EC 2.3.3.13, 4.1.3.12
   3-Carboxy-3-hydroxy-4-methylpentanoate + Coenzyme A + proton <-> 3-methyl-2-oxobutanoate + Acetyl-CoA + Water  (cytosol)
   Genes: 760827.3.1230.peg

3. Valine Transaminase (VALTA), EC 2.6.1.42, 2.6.1.6
   2-Oxoglutarate + L-valine <-> 3-methyl-2-oxobutanoate + L-glutamate  (cytosol)
   Genes: 760827.3.813_18.peg

4. Isoleucine Transaminase (ILETA), EC 2.6.1.42
   2-Oxoglutarate + L-isoleucine <-> 3-methyl-2-oxopentanoate + L-glutamate  (cytosol)
   Genes: 760827.3.813_18.peg

5. 2-oxoisovalerate dehydrogenase (acylating; 3-methyl-2-oxopentanoate) (OIVD3), EC 1.2.1.25
   3-methyl-2-oxopentanoate + Coenzyme A + Nicotinamide adenine dinucleotide -> 2-methylbutanoyl-CoA(4-) + Carbon dioxide + Nicotinamide adenine dinucleotide - reduced  (cytosol)

6. Leucine Transaminase (LEUTA), EC 2.6.1.42, 2.6.1.6, 2.6.1.67
   2-Oxoglutarate + L-leucine <-> 4-methyl-2-oxopentanoate + L-glutamate  (cytosol)
   Genes: 760827.3.813_18.peg

7. 2-oxoisovalerate dehydrogenase (acylating; 4-methyl-2-oxopentaoate) (OIVD1r), EC 1.2.1.25
   4-methyl-2-oxopentanoate + Coenzyme A + Nicotinamide adenine dinucleotide <-> Carbon dioxide + Isovaleryl-CoA + Nicotinamide adenine dinucleotide - reduced  (cytosol)

8. (2R,3S)-3-methylmalate:NAD+ oxidoreductase (IPMD2)
   D-erythro-3-Methylmalate + Nicotinamide adenine dinucleotide -> 2-Oxobutanoate + Carbon dioxide + Nicotinamide adenine dinucleotide - reduced  (cytosol)
   Genes: 760827.3.1228.peg or 760827.3.1229.peg

9. (S)-2-Aceto-2-hydroxybutanoate pyruvate-lyase (carboxylating) (ACHBPL), EC 2.2.1.6
   2-Oxobutanoate + Hydroxy ethyl Thiamin diphosphate <-> (S)-2-Aceto-2-hydroxybutanoate + Thiamine diphosphate  (cytosol)
   Genes: 760827.3.418_6.peg or 760827.3.419_7.peg

10. (S)-2-Aceto-2-hydroxybutanoate isomerase (2AHBUTI), EC 1.1.1.86, 5.4.99.3
   (S)-2-Aceto-2-hydroxybutanoate <-> (R)-3-Hydroxy-3-methyl-2-oxopentanoate  (cytosol)
   Genes: SPAR86_RS05545

11. (R)-2,3-Dihydroxy-3-methylpentanoate:NADP+ oxidoreductase (23DHMPO), EC 1.1.1.86
   (R)-2,3-Dihydroxy-3-methylpentanoate + Nicotinamide adenine dinucleotide phosphate <-> (R)-3-Hydroxy-3-methyl-2-oxopentanoate + proton + Nicotinamide adenine dinucleotide phosphate - reduced  (cytosol)
   Genes: SPAR86_RS05545

12. ketol-acid reductoisomerase (2-Acetolactate) (KARA2), EC 1.1.1.86
   (S)-2-Aceto-2-hydroxybutanoate + proton + Nicotinamide adenine dinucleotide phosphate - reduced <-> (R)-2,3-Dihydroxy-3-methylpentanoate + Nicotinamide adenine dinucleotide phosphate  (cytosol)
   Genes: 760827.3.420.peg

13. Dihydroxy-acid dehydratase (2,3-dihydroxy-3-methylpentanoate) (DHAD2), EC 4.2.1.9
   (R)-2,3-Dihydroxy-3-methylpentanoate -> 3-methyl-2-oxopentanoate + Water  (cytosol)
   Genes: 760827.3.2095.peg

14. pyruvatethiamin diphosphate acetaldehydetransferase (ACLS_a), EC 2.2.1.6
   proton + Pyruvate + Thiamine diphosphate -> Carbon dioxide + Hydroxy ethyl Thiamin diphosphate  (cytosol)
   Genes: SPAR86_RS05535 and SPAR86_RS05540

15. 2-Acetolactate pyruvate-lyase (carboxylating) (ACLS_b), EC 2.2.1.6
   (S)-2-Acetolactate + Thiamine diphosphate <-> Hydroxy ethyl Thiamin diphosphate + Pyruvate  (cytosol)
   Genes: 760827.3.418_6.peg or 760827.3.419_7.peg

16. 3-isopropylmalate dehydrogenase (EC 1.1.1.85) (IPMDr)
   3-Carboxy-2-hydroxy-4-methylpentanoate + Nicotinamide adenine dinucleotide <-> 3-Carboxy-4-methyl-2-oxopentanoate + proton + Nicotinamide adenine dinucleotide - reduced  (cytosol)
   Genes: 760827.3.1228.peg or 760827.3.1229.peg

17. 2-Oxo-4-methyl-3-carboxypentanoate decarboxylation (OMCDC), EC 1.1.1.85
   3-Carboxy-4-methyl-2-oxopentanoate + proton -> 4-methyl-2-oxopentanoate + Carbon dioxide  (cytosol)

18. 3-isopropylmalate dehydratase (IPPMIa), EC 4.2.1.33
   3-Carboxy-2-hydroxy-4-methylpentanoate <-> 2-Isopropylmaleate + Water  (cytosol)
   Genes: 760827.3.1226_16.peg

19. 2-isopropylmalate hydratase (IPPMIb), EC 4.2.1.33
   2-Isopropylmaleate + Water <-> 3-Carboxy-3-hydroxy-4-methylpentanoate  (cytosol)
   Genes: 760827.3.1226_16.peg

20. ketol-acid reductoisomerase (2,3-dihydroxy-3-methylbutanoate) (KARA1), EC 1.1.1.86
   (R)-2,3-Dihydroxy-3-methylbutanoate + Nicotinamide adenine dinucleotide phosphate <-> (S)-2-Acetolactate + proton + Nicotinamide adenine dinucleotide phosphate - reduced  (cytosol)
   Genes: 760827.3.420.peg

21. (S)-2-Acetolactate isomerase (ALACI), EC 5.4.99.3, 1.1.1.86
   (S)-2-Acetolactate <-> 2-Oxo-3-hydroxyisovalerate  (cytosol)
   Genes: 760827.3.420.peg

22. ketol-acid reductoisomerase (2,3-dihydroxy-3-methylbutanoate) (KARA3), EC 1.1.1.86
   (R)-2,3-Dihydroxy-3-methylbutanoate + Nicotinamide adenine dinucleotide phosphate <-> 2-Oxo-3-hydroxyisovalerate + proton + Nicotinamide adenine dinucleotide phosphate - reduced  (cytosol)
   Genes: 760827.3.420.peg